A KEGG organism pathway
Organism: Roseburia intestinalis M50/1 (Prokaryotes > Bacteria > Clostridia > Roseburia)
Derived from the reference map by orthology, which does not show that the pathway is active here.

[Reaction sequence 1]
1. D-Fructose 6-phosphate + D-Glyceraldehyde 3-phosphate <=> D-Erythrose 4-phosphate + D-Xylulose 5-phosphate (R01067, EC 2.2.1.1). Catalysed by transketolase: ROI_39030, ROI_39040, ROI_41370, ROI_41380.
2. D-Erythrose 4-phosphate + D-Fructose 6-phosphate <=> Sedoheptulose 7-phosphate + D-Glyceraldehyde 3-phosphate. Sedoheptulose 7-phosphate + D-Glyceraldehyde 3-phosphate <=> D-Erythrose 4-phosphate + D-Fructose 6-phosphate (R08575, EC 2.2.1.2). Catalysed by transaldolase: ROI_39020.
3. Sedoheptulose 7-phosphate + D-Glyceraldehyde 3-phosphate <=> D-Ribose 5-phosphate + D-Xylulose 5-phosphate (R01641, EC 2.2.1.1). Catalysed by transketolase: ROI_39030, ROI_39040, ROI_41370, ROI_41380.
4. D-Xylulose 5-phosphate <=> D-Ribulose 5-phosphate. D-Ribulose 5-phosphate <=> D-Xylulose 5-phosphate (R01529, EC 5.1.3.1). Catalysed by ribulose-phosphate 3-epimerase: ROI_28050.
5. D-Ribulose 5-phosphate <=> D-Ribose 5-phosphate. D-Ribose 5-phosphate <=> D-Ribulose 5-phosphate (R01056, EC 5.3.1.6). Catalysed by ribose 5-phosphate isomerase B: ROI_27940.

[Reaction sequence 2 (genes listed for only part of it)]
1. beta-D-Glucose 6-phosphate => D-Glucono-1,5-lactone 6-phosphate. Reaction R02736 or R10907. No gene is listed for this step.
2. D-Glucono-1,5-lactone 6-phosphate => 6-Phospho-D-gluconate. D-Glucono-1,5-lactone 6-phosphate + H2O <=> 6-Phospho-D-gluconate (R02035, EC 3.1.1.31). Catalysed by 6-phosphogluconolactonase: ROI_10960.
3. 6-Phospho-D-gluconate => D-Ribulose 5-phosphate. Reaction R01528 or R10221. No gene is listed for this step.
4. D-Ribulose 5-phosphate <=> D-Xylulose 5-phosphate. Reaction R01529 (ROI_28050), as in step 4 of reaction sequence 1.
5. From the product of step 3: D-Ribulose 5-phosphate <=> D-Ribose 5-phosphate. Reaction R01056 (ROI_27940), as in step 5 of reaction sequence 1.
6. D-Ribose 5-phosphate + D-Xylulose 5-phosphate <=> Sedoheptulose 7-phosphate + D-Glyceraldehyde 3-phosphate. Reaction R01641 (ROI_39030, ROI_39040, ROI_41370, ROI_41380), as in step 3 of reaction sequence 1.
7. Sedoheptulose 7-phosphate + D-Glyceraldehyde 3-phosphate <=> D-Erythrose 4-phosphate + D-Fructose 6-phosphate. Reaction R08575 (ROI_39020), as in step 2 of reaction sequence 1.
8. D-Erythrose 4-phosphate + D-Xylulose 5-phosphate <=> D-Fructose 6-phosphate + D-Glyceraldehyde 3-phosphate. Reaction R01067 (ROI_39030, ROI_39040, ROI_41370, ROI_41380), as in step 1 of reaction sequence 1.
9. D-Fructose 6-phosphate <=> alpha-D-Glucose 6-phosphate. alpha-D-Glucose 6-phosphate <=> D-Fructose 6-phosphate (R13199, EC 5.3.1.9). Catalysed by glucose-6-phosphate isomerase: ROI_06920.
10. alpha-D-Glucose 6-phosphate <=> beta-D-Glucose 6-phosphate (R02739, EC 5.3.1.9). Catalysed by glucose-6-phosphate isomerase: ROI_06920.

[Reaction sequence 3 (genes listed for only part of it)]
1. D-Ribulose 5-phosphate + Formaldehyde <=> D-arabino-Hex-3-ulose 6-phosphate. Reaction R05338. No gene is listed for this step.
2. D-arabino-Hex-3-ulose 6-phosphate <=> D-Fructose 6-phosphate. Reaction R05339. No gene is listed for this step.
3. D-Fructose 6-phosphate => D-Fructose 1,6-bisphosphate. ATP + D-Fructose 6-phosphate <=> ADP + D-Fructose 1,6-bisphosphate (R00756, EC 2.7.1.11). Catalysed by 6-phosphofructokinase 1: ROI_37250; ATP-dependent phosphofructokinase / diphosphate-dependent phosphofructokinase: ROI_40970.
4. D-Fructose 1,6-bisphosphate <=> D-Glyceraldehyde 3-phosphate. D-Fructose 1,6-bisphosphate <=> Glycerone phosphate + D-Glyceraldehyde 3-phosphate (R01068, EC 4.1.2.13). Catalysed by fructose-bisphosphate aldolase, class II: ROI_30080.

[Further reactions]
* 2-Dehydro-3-deoxy-6-phospho-D-gluconate <=> D-Glyceraldehyde 3-phosphate + Pyruvate (R05605, EC 4.1.2.14). Catalysed by 2-dehydro-3-deoxyphosphogluconate aldolase / (4S)-4-hydroxy-2-oxoglutarate aldolase: ROI_35560.
* D-Ribose 5-phosphate <=> 5-Phospho-alpha-D-ribose 1-diphosphate. ATP + D-Ribose 5-phosphate <=> AMP + 5-Phospho-alpha-D-ribose 1-diphosphate (R01049, EC 2.7.6.1). Catalysed by ribose-phosphate pyrophosphokinase: ROI_15520.
* 2-Dehydro-3-deoxy-D-gluconate => 2-Dehydro-3-deoxy-6-phospho-D-gluconate. ATP + 2-Dehydro-3-deoxy-D-gluconate <=> ADP + 2-Dehydro-3-deoxy-6-phospho-D-gluconate (R01541, EC 2.7.1.45). Catalysed by 2-dehydro-3-deoxygluconokinase: ROI_08940, ROI_08950.
* D-Xylulose 5-phosphate => D-Glyceraldehyde 3-phosphate. D-Xylulose 5-phosphate + Orthophosphate <=> Acetyl phosphate + D-Glyceraldehyde 3-phosphate + H2O (R01621, EC 4.1.2.9). Catalysed by xylulose-5-phosphate/fructose-6-phosphate phosphoketolase: ROI_16450.
* D-Fructose 6-phosphate <=> D-Fructose 1,6-bisphosphate. Diphosphate + D-Fructose 6-phosphate <=> Orthophosphate + D-Fructose 1,6-bisphosphate (R00764, EC 2.7.1.90). Catalysed by ATP-dependent phosphofructokinase / diphosphate-dependent phosphofructokinase: ROI_40970.
* D-Fructose 1,6-bisphosphate => D-Fructose 6-phosphate. D-Fructose 1,6-bisphosphate + H2O <=> D-Fructose 6-phosphate + Orthophosphate (R00762, EC 3.1.3.11). Catalysed by fructose-1,6-bisphosphatase III: ROI_13400.
* alpha-D-Glucose 6-phosphate <=> beta-D-Fructose 6-phosphate (R02740, EC 5.3.1.9). Catalysed by glucose-6-phosphate isomerase: ROI_06920.
* alpha-D-Ribose 1-phosphate <=> D-Ribose 5-phosphate (R01057, EC 5.4.2.2, 5.4.2.7). Catalysed by phosphoglucomutase: ROI_36270; phosphopentomutase: ROI_25430.
* 2-Deoxy-D-ribose 1-phosphate <=> 2-Deoxy-D-ribose 5-phosphate (R02749, EC 5.4.2.7). Catalysed by phosphopentomutase: ROI_25430.

Name of this pathway: Pentose phosphate pathway - Roseburia intestinalis M50/1
KEGG pathway rim00030
Class: Metabolism > Carbohydrate metabolism

[Modules complete in this genome]
* Glucuronate degradation, glucuronate => pyruvate + glyceraldehyde-3P (M00061)
* PRPP biosynthesis, ribose-5P => PRPP (M00005)
* Pentose phosphate pathway, non-oxidative phase, fructose-6P => ribose-5P (M00007)
* Galacturonate degradation, bacteria, galacturonate => pyruvate + glyceraldehyde-3P (M00631)
